One subsystem of aa_id (SysBioChalmers/nomenclature-toolbox), a genome-scale metabolic model of an organism or community that the file does not name: 6 reactions and 8 genes.
The model file names no subsystems; reactions are grouped by the subsystem or pathway that their identifiers have in BiGG, VMH, KEGG or MetaCyc, so a group may be only a fragment of its pathway.

reaction | equation | compartment | EC | gene rule | PMID
dTTP:alpha-D-glucose-1-phosphate thymidylyltransferase | TTP + Glucose-1-phosphate ⇌ PPi + dTDPglucose | cytosol | 2.7.7.24 | kb|g.84.peg.956 | -
dTDPglucose 4,6-hydro-lyase | dTDPglucose → H2O + dTDP-4-oxo-6-deoxy-D-glucose | cytosol | 4.2.1.46 | kb|g.84.peg.461 or kb|g.84.peg.463 or kb|g.84.peg.831 | -
dTDP-4-dehydro-6-deoxy-D-glucose 3,5-epimerase | dTDP-4-oxo-6-deoxy-D-glucose ⇌ dTDP-4-oxo-L-rhamnose | cytosol | 5.1.3.13 | kb|g.84.peg.619 | -
dTDP-6-deoxy-L-mannose:NADP+ 4-oxidoreductase | NADP + dTDP-rhamnose ⇌ H+ + NADPH + dTDP-4-oxo-L-rhamnose | cytosol | 1.1.1.133 | kb|g.84.peg.562 | -
1D-myo-Inositol 3-phosphate phosphahydrolase | H2O + Inositol 3-phosphate → H+ + Phosphate + L-Inositol | cytosol | 3.1.3.25 | kb|g.84.peg.1453 | -
ATP:D-glucose 6-phosphotransferase | ATP + D-Glucose ⇌ ADP + D-glucose-6-phosphate | cytosol | 2.7.1.1, 2.7.1.2 | kb|g.84.peg.1078 | -

Subsystem: Streptomycin biosynthesis